A KEGG organism pathway
Organism: Enterococcus sp. CR-Ec1 (Prokaryotes > Bacteria > Bacilli > Enterococcus)
Genes are placed on KEGG's reference pathway by orthology. The organism may not use every step.
Only part of this genome's gene assignments is listed here.

Reaction sequence 1 (genes listed for only part of it):
1) Acetyl-[acyl-carrier protein] + Malonyl-[acyl-carrier protein] => Acetoacetyl-[acp]. Acetyl-[acyl-carrier protein] + Malonyl-[acyl-carrier protein] <=> Acetoacetyl-[acp] + CO2 + Acyl-carrier protein (R04355, EC 2.3.1.179). Catalysed by 3-oxoacyl-[acyl-carrier-protein] synthase II: fabF (CXM95_10280).
2) Acetoacetyl-[acp] => (3R)-3-Hydroxybutanoyl-[acyl-carrier protein]. Reaction R04533.
3) (3R)-3-Hydroxybutanoyl-[acyl-carrier protein] => But-2-enoyl-[acyl-carrier protein]. (3R)-3-Hydroxybutanoyl-[acyl-carrier protein] <=> But-2-enoyl-[acyl-carrier protein] + H2O (R04428, EC 4.2.1.59). Catalysed by 3-hydroxyacyl-[acyl-carrier-protein] dehydratase: fabZ (CXM95_08255), fabZ (CXM95_10270).
4) But-2-enoyl-[acyl-carrier protein] => Butyryl-[acp]. Reaction R04429 or R04430.
5) Butyryl-[acp] + Malonyl-[acyl-carrier protein] => 3-Oxohexanoyl-[acp]. Butyryl-[acp] + Malonyl-[acyl-carrier protein] <=> 3-Oxohexanoyl-[acp] + CO2 + Acyl-carrier protein (R04952, EC 2.3.1.179). Catalysed by 3-oxoacyl-[acyl-carrier-protein] synthase II: fabF.
6) 3-Oxohexanoyl-[acp] => (3R)-3-Hydroxyhexanoyl-[acyl-carrier protein]. Reaction R04953.
7) (3R)-3-Hydroxyhexanoyl-[acyl-carrier protein] => trans-Hex-2-enoyl-[acp]. (3R)-3-Hydroxyhexanoyl-[acyl-carrier protein] <=> trans-Hex-2-enoyl-[acp] + H2O (R04954, EC 4.2.1.59). Catalysed by 3-hydroxyacyl-[acyl-carrier-protein] dehydratase: fabZ.
8) trans-Hex-2-enoyl-[acp] => Hexanoyl-[acp]. Reaction R04955 or R04956.
9) Hexanoyl-[acp] + Malonyl-[acyl-carrier protein] => 3-Oxooctanoyl-[acp]. Hexanoyl-[acp] + Malonyl-[acyl-carrier protein] <=> 3-Oxooctanoyl-[acp] + CO2 + Acyl-carrier protein (R04957, EC 2.3.1.179). Catalysed by 3-oxoacyl-[acyl-carrier-protein] synthase II: fabF.
10) 3-Oxooctanoyl-[acp] => (3R)-3-Hydroxyoctanoyl-[acyl-carrier protein]. Reaction R04536.
11) (3R)-3-Hydroxyoctanoyl-[acyl-carrier protein] => trans-Oct-2-enoyl-[acp]. (3R)-3-Hydroxyoctanoyl-[acyl-carrier protein] <=> trans-Oct-2-enoyl-[acp] + H2O (R04537, EC 4.2.1.59). Catalysed by 3-hydroxyacyl-[acyl-carrier-protein] dehydratase: fabZ.
12) trans-Oct-2-enoyl-[acp] => Octanoyl-[acp]. Reaction R04958 or R04959.
13) Octanoyl-[acp] + Malonyl-[acyl-carrier protein] => 3-Oxodecanoyl-[acp]. Octanoyl-[acp] + Malonyl-[acyl-carrier protein] <=> 3-Oxodecanoyl-[acp] + CO2 + Acyl-carrier protein (R04960, EC 2.3.1.179). Catalysed by 3-oxoacyl-[acyl-carrier-protein] synthase II: fabF.
14) 3-Oxodecanoyl-[acp] => (3R)-3-Hydroxydecanoyl-[acyl-carrier protein]. Reaction R04534.
15) (3R)-3-Hydroxydecanoyl-[acyl-carrier protein] => trans-Dec-2-enoyl-[acp]. (3R)-3-Hydroxydecanoyl-[acyl-carrier protein] <=> trans-Dec-2-enoyl-[acp] + H2O (R04535, EC 4.2.1.59). Catalysed by 3-hydroxyacyl-[acyl-carrier-protein] dehydratase: fabZ.
16) trans-Dec-2-enoyl-[acp] => Decanoyl-[acp]. Reaction R04961 or R04962.
17) Decanoyl-[acp] + Malonyl-[acyl-carrier protein] => 3-Oxododecanoyl-[acp]. Decanoyl-[acp] + Malonyl-[acyl-carrier protein] <=> 3-Oxododecanoyl-[acp] + CO2 + Acyl-carrier protein (R04963, EC 2.3.1.179). Catalysed by 3-oxoacyl-[acyl-carrier-protein] synthase II: fabF.
18) 3-Oxododecanoyl-[acp] => (3R)-3-Hydroxydodecanoyl-[acyl-carrier protein]. Reaction R04964.
19) (3R)-3-Hydroxydodecanoyl-[acyl-carrier protein] => trans-Dodec-2-enoyl-[acp]. (3R)-3-Hydroxydodecanoyl-[acyl-carrier protein] <=> trans-Dodec-2-enoyl-[acp] + H2O (R04965, EC 4.2.1.59). Catalysed by 3-hydroxyacyl-[acyl-carrier-protein] dehydratase: fabZ.
20) trans-Dodec-2-enoyl-[acp] => Dodecanoyl-[acyl-carrier protein]. Reaction R04724 or R04725.
21) Dodecanoyl-[acyl-carrier protein] + Malonyl-[acyl-carrier protein] => 3-Oxotetradecanoyl-[acp]. Dodecanoyl-[acyl-carrier protein] + Malonyl-[acyl-carrier protein] <=> 3-Oxotetradecanoyl-[acp] + CO2 + Acyl-carrier protein (R04726, EC 2.3.1.179). Catalysed by 3-oxoacyl-[acyl-carrier-protein] synthase II: fabF.
22) 3-Oxotetradecanoyl-[acp] => (3R)-3-Hydroxytetradecanoyl-[acyl-carrier protein]. Reaction R04566.
23) (3R)-3-Hydroxytetradecanoyl-[acyl-carrier protein] => trans-Tetradec-2-enoyl-[acp]. (3R)-3-Hydroxytetradecanoyl-[acyl-carrier protein] <=> trans-Tetradec-2-enoyl-[acp] + H2O (R04568, EC 4.2.1.59). Catalysed by 3-hydroxyacyl-[acyl-carrier-protein] dehydratase: fabZ.
24) trans-Tetradec-2-enoyl-[acp] => Tetradecanoyl-[acp]. Reaction R04966 or R04967.
25) Tetradecanoyl-[acp] + Malonyl-[acyl-carrier protein] => 3-Oxohexadecanoyl-[acp]. Tetradecanoyl-[acp] + Malonyl-[acyl-carrier protein] <=> 3-Oxohexadecanoyl-[acp] + CO2 + Acyl-carrier protein (R04968, EC 2.3.1.179). Catalysed by 3-oxoacyl-[acyl-carrier-protein] synthase II: fabF.
26) 3-Oxohexadecanoyl-[acp] => (3R)-3-Hydroxypalmitoyl-[acyl-carrier protein]. Reaction R04543.
27) (3R)-3-Hydroxypalmitoyl-[acyl-carrier protein] => trans-Hexadec-2-enoyl-[acp]. (3R)-3-Hydroxypalmitoyl-[acyl-carrier protein] <=> trans-Hexadec-2-enoyl-[acp] + H2O (R04544, EC 4.2.1.59). Catalysed by 3-hydroxyacyl-[acyl-carrier-protein] dehydratase: fabZ.
28) trans-Hexadec-2-enoyl-[acp] => Hexadecanoyl-[acp]. Reaction R04969 or R04970.

Further reactions:
  Acetyl-CoA => Malonyl-CoA. ATP + Acetyl-CoA + HCO3- <=> ADP + Orthophosphate + Malonyl-CoA (R00742, EC 6.4.1.2). Catalysed by acetyl-CoA carboxylase, biotin carboxylase subunit: accC (CXM95_10265); acetyl-CoA carboxylase carboxyl transferase subunit beta: CXM95_10260; acetyl-CoA carboxylase biotin carboxyl carrier protein: accB (CXM95_10275).
  Malonyl-CoA => Malonyl-[acyl-carrier protein]. Malonyl-CoA + Acyl-carrier protein <=> CoA + Malonyl-[acyl-carrier protein] (R01626, EC 2.3.1.39). Catalysed by [acyl-carrier-protein] S-malonyltransferase: fabD (CXM95_10290).
  Hexadecanoyl-[acp] => 3-Oxostearoyl-[acp]. Hexadecanoyl-[acp] + Malonyl-[acyl-carrier protein] <=> 3-Oxostearoyl-[acp] + Acyl-carrier protein + CO2 (R07762, EC 2.3.1.179). Catalysed by 3-oxoacyl-[acyl-carrier-protein] synthase II: fabF.
  (3R)-3-Hydroxyoctadecanoyl-[acyl-carrier protein] => (2E)-Octadecenoyl-[acp]. (3R)-3-Hydroxyoctadecanoyl-[acyl-carrier protein] <=> (2E)-Octadecenoyl-[acp] + H2O (R07764, EC 2.3.1.-, 4.2.1.-). Catalysed by 3-hydroxyacyl-[acyl-carrier-protein] dehydratase: fabZ.

Name of this pathway: Fatty acid metabolism - Enterococcus sp. CR-Ec1
KEGG pathway eni01212
Class: Pathway map

Modules complete in this genome:
  Fatty acid biosynthesis, elongation (M00083)
